One subsystem of AGORA2 Helicobacter pylori Hp H 18, a genome-scale metabolic model of Helicobacter pylori Hp H 18, version 2.01: 7 reactions and 6 genes.
Reactions are grouped by the subsystem they have in other AGORA2 strains.

- 2-Deoxy-5-hydroxymethylcytidine-5-diphosphate + ATP ⇌ 2-Deoxy-5-hydroxymethylcytidine-5-triphosphate + ADP in the cytoplasm. ATP:2-deoxy-5-hydroxymethylcytidine-5-diphosphate phosphotransferase, encoded by WP_000813752.1.
- Cytidine + H2O + H+ → Ammonium + Uridine in the cytoplasm. Cytidine Deaminase (EC 3.5.4.5), encoded by AYS30_RS03285.
- Deoxycytidine + H2O + H+ → Deoxyuridine + Ammonium in the cytoplasm. Deoxycytidine Deaminase (EC 3.5.4.5), encoded by AYS30_RS03285.
- dUTP + H2O → dUMP + H+ + Diphosphate in the cytoplasm. DUTP Diphosphatase (EC 3.6.1.-, 3.6.1.23, 3.6.1.9), encoded by AYS30_RS05245 or WP_000694198.1.
- dUMP + H2O → Deoxyuridine + phosphate in the cytoplasm. 5-Nucleotidase (dUMP) (EC 3.1.3.5, 3.1.3.89), encoded by AYS30_RS05560.
- 5,6-dihydrouracil + NAD+ → H+ + NADH + uracil in the cytoplasm. 5, 6-Dihydrouracil:NAD+ Oxidoreductase (EC 1.3.1.1), encoded by WP_000643484.1.
- H+ + NADH + Thymine → 5,6-dihydrothymine + NAD+ in the cytoplasm. 5, 6-Dihydrothymine:NAD+ Oxidoreductase (EC 1.3.1.1), encoded by WP_000643484.1.

Genes: WP_000813752.1, AYS30_RS03285, AYS30_RS05245, WP_000694198.1, AYS30_RS05560, WP_000643484.1

Subsystem: Pyrimidine catabolism